Cysteine and methionine metabolism in Saccharomyces cerevisiae S288C
Subsystem of Model Exported from COBRA Toolbox (hongzhonglu/yeast_GEM_multi_omics_analysis), a genome-scale metabolic model of Saccharomyces cerevisiae S288C. It holds 23 reactions and 28 genes.

1. 5'-methylthioadenosine phosphorylase (r_0075)
   5'-S-methyl-5'-thioadenosine + phosphate -> adenine + S-methyl-5-thio-alpha-D-ribose 1-phosphate  (cytoplasm)
   Genes: MEU1

2. 5-methylthioribose-1-phosphate isomerase (r_0087)
   S-methyl-5-thio-alpha-D-ribose 1-phosphate <-> S-methyl-5-thio-D-ribulose 1-phosphate  (cytoplasm)
   Genes: MRI1

3. 5-methylthio-5-deoxy-D-ribulose 1-phosphate dehydratase (r_0086)
   S-methyl-5-thio-D-ribulose 1-phosphate -> 5-(methylsulfanyl)-2,3-dioxopentyl phosphate + H2O  (cytoplasm)
   Genes: MDE1
   Note: MetaNetX ID curated (PR #220)

4. 2,3-diketo-5-methylthio-1-phosphopentane degradation reaction (r_0013)
   5-(methylsulfanyl)-2,3-dioxopentyl phosphate + 3 H2O -> 4-methylthio-2-oxobutanoate + formate + 6 H+ + phosphate  (cytoplasm)
   Genes: UTR4 and ADI1

5. 2-keto-4-methylthiobutyrate transamination (r_0026)
   4-methylthio-2-oxobutanoate + L-glutamate -> 2-oxoglutarate + L-methionine  (cytoplasm)
   Genes: BAT1 or BAT2 or ARO8 or ARO9

6. 2-aminobutanoate:2-oxoglutarate aminotransferase (r_4355)
   2-oxobutanoate + L-glutamate <-> 2-oxoglutarate + 2-aminobutanoate  (cytoplasm)
   Note: added after the Biolog update (PR #149); 2-aminobutanoate_N Source

7. methionine adenosyltransferase (r_0726)
   ATP + H2O + L-methionine -> diphosphate + phosphate + S-adenosyl-L-methionine  (cytoplasm)
   Genes: SAM2 or SAM1

8. diphthine synthase (r_0359)
   2-(3-amino-3-carboxypropyl)-L-histidine + S-adenosyl-L-methionine -> 2-[3-carboxy-3-(methylammonio)propyl]-L-histidine + H+ + S-adenosyl-L-homocysteine  (cytoplasm)
   Genes: DPH5

9. adenosylhomocysteinase (r_0144)
   H2O + S-adenosyl-L-homocysteine -> adenosine + L-homocysteine  (cytoplasm)
   Genes: SAH1

10. homocysteine S-methyltransferase (r_0544)
   L-homocysteine + S-adenosyl-L-methionine -> H+ + L-methionine + S-adenosyl-L-homocysteine  (cytoplasm)
   Genes: MHT1 or SAM4

11. L-methionine:thioredoxin-disulfide S-oxidoreductase (r_4186)
   H2O + L-methionine + TRX1 disulphide <-> H+ + TRX1 + L-methionine (S)-S-oxide  (cytoplasm)
   Genes: MXR1
   Note: added after new annotation (PR #142) | alternative MetaNetX ID MNXR139547 (PR #220) | model.S(601,3553) curated (PR #222)

12. N-Acyl-Aliphatic-L-Amino Acid Amidohydrolase (r_4397)
   H2O + N(alpha)-acetyl-L-methionine <-> acetate + L-methionine  (cytoplasm)
   Note: added after the Biolog update (PR #149); N(alpha)-acetyl-L-methionine_S Source

13. methionine synthase (r_0727)
   5-methyltetrahydrofolate + L-homocysteine -> L-methionine + THF  (cytoplasm)
   Genes: MET6
   Note: model.S(601,584) curated (PR #222)

14. O3-acetyl-L-serine:hydrogen-sulfide 2-amino-2-carboxyethyltransferase; O3-acetyl-L-serine acetate-lyase (adding hydrogen sulfide) (r_4249)
   O-acetyl-L-serine + hydrogen sulfide <-> acetate + L-cysteine  (cytoplasm)
   Genes: MCY1
   Note: added after new annotation (PR #142)

15. Iron sulfur cluster assembly protein 2, mitochondrial (Iron sulfur cluster scaffold protein 2) (r_4325)
   S-sulfanyl-[L-cysteine desulfurase] + [disordered-form [Fe-S] cluster scaffold protein] -> S-sulfanyl-[cysteine desulfurase]-[disordered-form scaffold protein] complex  (cytoplasm)
   Genes: ISU2 or ISU1
   Note: added after new annotation (PR #142)

16. 3-Sulfino-L-alanine 4-carboxy-lyase (r_4374)
   H2O + 3-sulfino-L-alanine -> H+ + L-alanine + sulphite  (cytoplasm)

17. Amino-Acid N-Acetyltransferase (r_4380)
   CoA + H+ + N-acetyl-L-cysteine <-> acetyl-CoA + L-cysteine  (cytoplasm)

18. homoserine O-trans-acetylase (r_0549)
   acetyl-CoA + L-homoserine -> CoA + O-acetyl-L-homoserine  (cytoplasm)
   Genes: MET2

19. O-acetylhomoserine (thiol)-lyase (r_0813)
   hydrogen sulfide + O-acetyl-L-homoserine -> acetate + L-homocysteine  (cytoplasm)
   Genes: MET17
   Note: model.S(601,655) curated (PR #222)

20. serine O-acetyltransferase (r_0992)
   acetyl-CoA + L-serine -> CoA + O-acetyl-L-serine  (cytoplasm)
   Genes: ARD1 and NAT1 and NAT5

21. O-succinylhomoserine lyase (L-cysteine) (r_0815)
   L-cysteine + O-succinyl-L-homoserine <-> H+ + L-cystathionine + succinate  (cytoplasm)
   Genes: HSU1 or YML082W or CYS3

22. cystathionine g-lyase (r_0310)
   H2O + L-cystathionine -> 2-oxobutanoate + ammonium + L-cysteine  (cytoplasm)
   Genes: CYS3

23. L-cysteate bisulfite-lyase (deaminating) (r_4411)
   H2O + L-cysteate -> ammonium + H+ + pyruvate + sulphite  (cytoplasm)

Genes: UTR4, ADI1, BAT1, BAT2, ARO8, ARO9, MEU1, MDE1, MRI1, SAH1, CYS3, DPH5, MHT1, SAM4, MET2, SAM2, SAM1, MET6, MET17, HSU1, YML082W, ARD1, NAT1, NAT5, MXR1, MCY1, ISU2, ISU1